Phenylalanine metabolism in Escherichia coli P0299438 4
Subsystem of AGORA2 Escherichia coli P0299438 4, a genome-scale metabolic model of Escherichia coli P0299438 4, version 2.01. It holds 26 reactions and 27 genes.

- 3-hydroxycinnamic acid + H+ + NADH + O2 => 2,3-dihydroxicinnamic acid + H2O + NAD+ in the cytosol. 3-hydroxycinnamate hydroxylase (EC 1.14.13.-), encoded by ECP02994384_RS02160.
- 3-(3-hydroxy-phenyl)propionate + H+ + NADH + O2 => 3-(2,3-Dihydroxyphenyl)propanoate + H2O + NAD+ in the cytosol. 3-(3-hydroxy-phenyl)propionate hydroxylase (EC 1.14.13.-), encoded by ECP02994384_RS02160.
- trans-Cinnamate + H+ + NADH + O2 => cis-3-(3-carboxyethenyl)-3,5-cyclohexadiene-1,2-diol + NAD+ in the cytosol. Cinnamate dioxygenase (EC 1.14.12.19, 1.14.12.-), encoded by ECP02994384_RS14865 or ECP02994384_RS14870.
- cis-3-(3-carboxyethenyl)-3,5-cyclohexadiene-1,2-diol + NAD+ => 2,3-dihydroxicinnamic acid + H+ + NADH in the cytosol. 2,3-dihydroxycinnamate dehydrogenase (EC 1.3.1.87), encoded by ECP02994384_RS14880.
- D-Erythrose 4-phosphate + H2O + Phosphoenolpyruvate => 2-Dehydro-3-deoxy-D-arabino-heptonate 7-phosphate + phosphate in the cytosol. 3-deoxy-D-arabino-heptulosonate 7-phosphate synthetase (EC 4.1.2.15), encoded by unknown gene and (ECP02994384_RS10015 or ECP02994384_RS04230 or ECP02994384_RS15225) and unknown gene.
- 2-Dehydro-3-deoxy-D-arabino-heptonate 7-phosphate => 3-Dehydroquinate + phosphate in the cytosol. 3-dehydroquinate synthase (EC 4.2.3.4), encoded by ECP02994384_RS19590.
- 3-Dehydroquinate => 3-Dehydroshikimate + H2O in the cytosol. 3-dehydroquinate dehydratase, irreversible (EC 4.2.1.10), encoded by ECP02994384_RS09950.
- 3-Dehydroshikimate + H+ + NADPH <=> NADP+ + Shikimate in the cytosol. shikimate dehydrogenase (EC 1.1.1.25), encoded by ECP02994384_RS21685 or ECP02994384_RS09945.
- ATP + Shikimate => ADP + H+ + Shikimate 5-phosphate in the cytosol. shikimate kinase (EC 2.7.1.71), encoded by 1116039.3.3893_1.peg.
- Phosphoenolpyruvate + Shikimate 5-phosphate <=> 5-O-(1-Carboxyvinyl)-3-phosphoshikimate + phosphate in the cytosol. 3-phosphoshikimate 1-carboxyvinyltransferase (EC 2.5.1.19), encoded by 1116039.3.1096_6.peg.
- 5-O-(1-Carboxyvinyl)-3-phosphoshikimate => chorismate + phosphate in the cytosol. chorismate synthase (EC 4.2.3.5), encoded by 1116039.3.2692_9.peg.
- chorismate => Prephenate in the cytosol. chorismate mutase (EC 5.4.99.5), encoded by 1116039.3.3008_10_13.peg or 1116039.3.3009_10_23.peg or 1116039.3.534_10.peg.
- L-Arogenate + Oxaloacetate <=> L-aspartate + Prephenate in the cytosol. L-arogenate:2-oxoglutarate aminotransferase (EC 2.6.1.57), encoded by 1116039.3.1116_21.peg or 1116039.3.2378_20.peg or 1116039.3.4626_16.peg.
- H+ + Prephenate => CO2 + H2O + keto-phenylpyruvate in the cytosol. prephenate dehydratase (EC 4.2.1.51), encoded by 1116039.3.3008_10_13.peg.
- 2-Oxoglutarate + L-phenylalanine <=> L-glutamate + keto-phenylpyruvate in the cytosol. Phenylalanine Transaminase (EC 2.6.1.1, 2.6.1.42, 2.6.1.5, 2.6.1.57, 2.6.1.58, 2.6.1.9), encoded by 1116039.3.1116_21.peg or 1116039.3.2378_20.peg or 1116039.3.4626_16.peg.
- H2O + 2-Hydroxy-6-oxonona-2,4-diene-1,9-dioate => H+ + 2-Oxopent-4-enoate + Succinate in the cytosol. 2-hydroxy-6-ketonona-2,4-dienedioic acid hydrolase (EC 3.7.1.-), encoded by ECP02994384_RS02170.
- H2O + 2-Oxopent-4-enoate => 4-Hydroxy-2-oxopentanoate in the cytosol. 2-oxopent-4-enoate hydratase (EC 4.2.1.80), encoded by ECP02994384_RS02175.
- 4-Hydroxy-2-oxopentanoate => Acetaldehyde + Pyruvate in the cytosol. 4-hydroxy-2-oxopentanoate aldolase (EC 4.1.3.39), encoded by ECP02994384_RS02185.
- H2O + 2-hydroxy-6-ketononatrienedioate => Fumarate + H+ + 2-Oxopent-4-enoate in the cytosol. 2-hydroxy-6-ketononotrienedioate hydrolase (EC 3.7.1.14), encoded by ECP02994384_RS02170.
- H+ + Melilotate + NADH + O2 => 3-(2,3-Dihydroxyphenyl)propanoate + H2O + NAD+ in the cytosol. Melilotate 3-monooxygenase (EC 1.14.13.4), encoded by ECP02994384_RS02160.
- H+ + NADH + O2 + Phenylpropanoate => cis-3-(3-carboxyethyl)-3,5-cyclohexadiene-1,2-diol + NAD+ in the cytosol. Phenylpropanoate Dioxygenase (EC 1.14.12.19), encoded by ECP02994384_RS14865 or ECP02994384_RS14870 or (ECP02994384_RS14875 and ECP02994384_RS14885).
- cis-3-(3-carboxyethyl)-3,5-cyclohexadiene-1,2-diol + NAD+ => 3-(2,3-Dihydroxyphenyl)propanoate + H+ + NADH in the cytosol. 2,3-dihydroxyphenylpropionate dehydrogenase (EC 1.3.1.87), encoded by ECP02994384_RS14880.
- H2O + NAD+ + phenylacetaldehyde => 2 H+ + NADH + phenylacetate in the cytosol. Phenylacetaldehyde:NAD+ Oxidoreductase Phenylalanine Metabolism Styrene Degradation (EC 1.2.1.5), encoded by ECP02994384_RS08200.
- ATP + CoA + phenylacetate => AMP + phenylacetyl-CoA(4-) + Diphosphate in the cytosol. Phenylacetate Coenzyme A Ligase (EC 6.2.1.30), encoded by ECP02994384_RS08265.
- H2O + O2 + phenylacetyl-CoA(4-) => cis-dihydrodiol derivative of phenylacetyl-CoA in the cytosol. predicted multicomponent oxygenase/reductase subunit for phenylacetic acid degradation (EC 1.14.13.149), no gene assigned.
- CoA + cis-dihydrodiol derivative of phenylacetyl-CoA + H2O => Acetyl-CoA + 3-hydroxyadipyl-CoA in the cytosol. Beta-ketoadipyl-CoA thiolase (EC 2.3.1.16), no gene assigned.